AGORA2 Escherichia coli 90 0091: Vitamin B2 metabolism
Organism: Escherichia coli 90 0091
15 reactions and 20 genes.

1. 3,4-Dihydroxy-2-butanone-4-phosphate synthase (DB4PS), EC 4.1.99.12
   D-ribulose 5-phosphate(2-) → 3,4-dihydroxy-2-butanone 4-phosphate + Formate + H+  (cytosol)
   Genes: 1005400.3.4127_6.peg
   MetaNetX MNXR26412

2. riboflavin synthase (RBFSa), EC 2.5.1.9
   4-(1-D-Ribitylamino)-5-aminouracil + 3,4-dihydroxy-2-butanone 4-phosphate → 6,7-Dimethyl-8-(1-D-ribityl)lumazine + 2 H2O + phosphate  (cytosol)
   Genes: 1005400.3.730_8.peg
   MetaNetX MNXR82301

3. riboflavin synthase (RBFSb), EC 2.5.1.9
   2 6,7-Dimethyl-8-(1-D-ribityl)lumazine → 4-(1-D-Ribitylamino)-5-aminouracil + Riboflavin  (cytosol)
   Genes: 1005400.3.2481_10.peg
   MetaNetX MNXR84099

4. Riboflavin Kinase (RBFK), EC 2.7.1.26
   ATP + Riboflavin → ADP + FMN + H+  (cytosol)
   Genes: 1005400.3.290_19_17.peg
   KEGG R00549; MetaNetX MNXR103429

5. Acid Phosphatase (FMN) (ACP1_FMN_), EC 3.1.3.2
   FMN + H2O → phosphate + Riboflavin  (cytosol)
   Genes: WP_000985542.1 or WP_000114286.1
   MetaNetX MNXR68280

6. FMN Adenylyltransferase (FMNAT), EC 2.7.7.2
   ATP + FMN + H+ → FAD + Diphosphate  (cytosol)
   Genes: 1005400.3.290_19_17.peg
   Rhea 17240; KEGG R00161; MetaNetX MNXR95501

7. FMN reductase (FMNRx), EC 1.5.1.29
   FMN + H+ + NADH → Reduced FMN + NAD+  (cytosol)
   Genes: WP_001028095.1 or BC08_RS06895
   MetaNetX MNXR69003

8. diaminohydroxyphosphoribosylaminopryrimidine deaminase (25drapp) (DHPPDA2), EC 3.5.4.26
   2,5-Diamino-6-(ribosylamino)-4-(3H)-pyrimidinone 5-phosphate + H2O + H+ → 5-Amino-6-(5-phosphoribosylamino)uracil + Ammonium  (cytosol)
   Genes: 1005400.3.729_2_5.peg

9. 5-amino-6-(5-phosphoribosylamino)uracil reductase (APRAUR), EC 1.1.1.193
   5-Amino-6-(5-phosphoribosylamino)uracil + H+ + NADPH → 5-Amino-6-(5-phosphoribitylamino)uracil + NADP+  (cytosol)
   Genes: 1005400.3.729_2_5.peg
   MetaNetX MNXR745

10. pyrimidine phosphatase (PMDPHT), EC 3.1.3.-
   5-Amino-6-(5-phosphoribitylamino)uracil + H2O → 4-(1-D-Ribitylamino)-5-aminouracil + phosphate  (cytosol)
   Genes: WP_001302045.1
   MetaNetX MNXR4352

11. Ferroxidase (FERO), EC 1.16.3.1
   4 Fe2+ + 4 H+ + O2 → 4 Fe3+ + 2 H2O  (cytosol)
   Genes: BC08_RS06150
   MetaNetX MNXR2250

12. GTP cyclohydrolase II (GTPCII), EC 3.5.4.25
   GTP + 3 H2O → 2,5-Diamino-6-hydroxy-4-(5-phosphoribosylamino)-pyrimidine + Formate + 2 H+ + Diphosphate  (cytosol)
   Genes: 1005400.3.2063.peg
   MetaNetX MNXR2835

13. diaminohydroxyphosphoribosylaminopyrimidine deaminase (DHPPDA), EC 3.5.4.26
   2,5-Diamino-6-hydroxy-4-(5-phosphoribosylamino)-pyrimidine + H2O + H+ → 5-Amino-6-(5-phosphoribosylamino)uracil + Ammonium  (cytosol)
   Genes: (BC08_RS03810 and BC08_RS03810) or (WP_010917852.1 or BC08_RS21445)
   MetaNetX MNXR82287

14. GTP diphosphokinase (GTPDPK), EC 2.7.6.5
   ATP + GTP → AMP + Guanosine 3-diphosphate 5-triphosphate + H+  (cytosol)
   Genes: BC08_RS20835 or BC08_RS25510 or WP_000226815.1
   MetaNetX MNXR69192

15. 5-Nucleotidase (dTMP) (NTD5_a), EC 3.1.3.35, 3.1.3.5, 3.1.3.89
   H2O + NMN → phosphate + N-Ribosylnicotinamide  (cytosol)
   Genes: BC08_RS04145 or BC08_RS28065
   MetaNetX MNXR15016